AGORA2 Escherichia coli KTE25: Thiamine metabolism
Organism: Escherichia coli KTE25
15 reactions and 24 genes.

reaction | equation | compartment | EC | gene rule | PMID
AHMMPS: 4-amino-5-hydroxymethyl-2-methylpyrimidine synthetase | 5-amino-1-(5-phospho-D-ribosyl)imidazole + H2O → 4-Amino-5-hydroxymethyl-2-methylpyrimidine + glycolaldehyde + 0.5 O2 + phosphate | cytosol | - | WEI_RS21835 | -
HMPK1: hydroxymethylpyrimidine kinase (ATP) | 4-Amino-5-hydroxymethyl-2-methylpyrimidine + ATP → 4-Amino-2-methyl-5-phosphomethylpyrimidine + ADP + H+ | cytosol | 2.7.1.49 | WEI_RS09420 | -
PMPK: phosphomethylpyrimidine kinase | 4-Amino-2-methyl-5-phosphomethylpyrimidine + ATP → 2-Methyl-4-amino-5-hydroxymethylpyrimidine diphosphate + ADP | cytosol | 2.7.4.7 | 1169344.3.2905_18.peg | -
TMPPP: thiamine-phosphate diphosphorylase | 2-Methyl-4-amino-5-hydroxymethylpyrimidine diphosphate + 4-Methyl-5-(2-phosphoethyl)-thiazole + H+ → Diphosphate + Thiamin monophosphate | cytosol | 2.5.1.3 | WEI_RS21840 | -
THMP: Thiamin Phosphatase | H2O + Thiamin monophosphate → phosphate + Thiamin | cytosol | 3.1.3.1, 3.1.3.100, 3.1.3.2 | WP_001524854.1 | -
TMK: thiamine kinase | ATP + Thiamin → ADP + H+ + Thiamin monophosphate | cytosol | 2.7.1.89 | WP_001116605.1 or WEI_RS14175 | -
TMPK: thiamine-phosphate kinase | ATP + Thiamin monophosphate → ADP + Thiamine diphosphate | cytosol | 2.7.4.16 | WEI_RS17480 or WP_000742109.1 | -
TMPPP_1: Thiamine-phosphate diphosphorylase | 2-Methyl-4-amino-5-hydroxymethylpyrimidine diphosphate + 4-Methyl-5-[2-(phosphonooxy)ethyl]-1,3-thiazole-2-carboxylate + 2 H+ ⇌ CO2 + Diphosphate + Thiamin monophosphate | cytosol | - | 1169344.3.290_5.peg | -
TMN: thiaminase | H2O + Thiamin → 4-Amino-5-hydroxymethyl-2-methylpyrimidine + 4-Methyl-5-(2-hydroxyethyl)-thiazole + H+ | cytosol | 3.5.99.2 | WP_001525740.1 or WEI_RS16110 or WP_001525929.1 or WP_001237072.1 | -
HETZK: hydroxyethylthiazole kinase | 4-Methyl-5-(2-hydroxyethyl)-thiazole + ATP → 4-Methyl-5-(2-phosphoethyl)-thiazole + ADP + H+ | cytosol | 2.7.1.50 | WEI_RS09415 or WP_001525017.1 | -
AMPMS2: 4-amino-2-methyl-5-phosphomethylpyrimidine synthetase | 5-amino-1-(5-phospho-D-ribosyl)imidazole + H2O + NAD+ → 4-Amino-2-methyl-5-phosphomethylpyrimidine + 2 Formate + 3 H+ + NADH | cytosol | - | - | -
AMPMS3: 4-amino-2-methyl-5-phosphomethylpyrimidine synthetase | 5-amino-1-(5-phospho-D-ribosyl)imidazole + S-Adenosyl-L-methionine → 4-Amino-2-methyl-5-phosphomethylpyrimidine + carbon monoxide + 5-Deoxyadenosine + Formate + 2 H+ + L-methionine | cytosol | - | 1169344.3.291_16.peg | -
THII: tRNA uracil 4-sulfurtransferase | Adenylyl-[ThiS protein] + S-sulfanylcysteine-[IscS protein] + NADPH ⇌ AMP + HS-[IscS protein] + NADP+ + Thiocarboxy-[ThiS protein] | cytosol | - | 1169344.3.1216_21.peg | -
DXYTST: Thiazole synthase | 1-deoxy-D-xylulose 5-phosphate + Iminoglycine + Thiocarboxy-[ThiS protein] ⇌ 2-[(2R,5Z)-2-Carboxy-4-methylthiazol-5(2H)-ylidene]ethyl phosphate + 2 H2O + H+ + [ThiS protein] | cytosol | - | 1169344.3.287.peg | -
THZPSN: thiazole phosphate synthesis | ATP + L-cysteine + 1-deoxy-D-xylulose 5-phosphate + L-tyrosine → 4-Hydroxy-benzyl alcohol + 4-Methyl-5-(2-phosphoethyl)-thiazole + L-alanine + AMP + CO2 + H2O + H+ + Diphosphate | cytosol | - | unknown gene and WP_000144570.1 and (WP_001523629.1 or WEI_RS21850) and unknown gene and WEI_RS21845 and WEI_RS21855 | -

Genes: WEI_RS21835, 1169344.3.291_16.peg, 1169344.3.287.peg, WEI_RS09415, WP_001525017.1, WEI_RS09420, 1169344.3.2905_18.peg, 1169344.3.1216_21.peg, WP_001524854.1, WP_000144570.1, WP_001523629.1, WEI_RS21850, WEI_RS21845, WEI_RS21855, WP_001116605.1, WEI_RS14175, WP_001525740.1, WEI_RS16110, WP_001525929.1, WP_001237072.1, WEI_RS17480, WP_000742109.1, WEI_RS21840, 1169344.3.290_5.peg